One subsystem of 1217716.3 (emmamglass/ProbioticsAndWomensHealth), a genome-scale metabolic model of Acinetobacter ursingii NIPH 706: 14 reactions and 17 genes.
The model file names no subsystems; reactions are grouped by the subsystem or pathway that their identifiers have in BiGG, VMH, KEGG or MetaCyc, so a group may be only a fragment of its pathway.
Identifiers like mkr:MKOR_00050 are KEGG genes, often of other species, which seem to stand in for this genome's matching genes.

- 6-Phospho-D-gluconate + NADP ⇌ NADPH + CO2 + D-Ribulose5-phosphate in the cytosol. Phosphogluconate Dehydrogenase (Decarboxylating) (EC 1.1.1.351, 1.1.1.44), encoded by mkr:MKOR_00050.
- D-Ribulose5-phosphate ⇌ D-Xylulose5-phosphate in the cytosol. Erythrose-4-Phosphate Epimerase (EC 5.1.3.1), encoded by aug:URS_0203.
- D-Xylulose5-phosphate + alpha-D-Ribose 5-phosphate ⇌ Sedoheptulose7-phosphate + Glyceraldehyde3-phosphate in the cytosol. Transketolase (EC 2.2.1.1), encoded by apv:Apar_0129 or aug:URS_2607.
- D-Xylulose5-phosphate + D-Erythrose4-phosphate ⇌ Glyceraldehyde3-phosphate + 6-O-phosphonato-beta-D-fructofuranose in the cytosol. D-Fructose 6-phosphate:D-glyceraldehyde-3-phosphate glycolaldehyde transferase (EC 2.2.1.1), encoded by apv:Apar_0129 or aug:URS_2607.
- Glyceraldehyde3-phosphate + Sedoheptulose7-phosphate ⇌ D-fructose-6-phosphate + D-Erythrose4-phosphate in the cytosol. Transaldolase (EC 2.2.1.2), encoded by aug:URS_2632.
- ribose-5-phosphate ⇌ D-Ribulose5-phosphate in the cytosol. 5-phosphoribose isomerase (EC 5.3.1.6), encoded by aug:URS_2559 or hor:Hore_17930.
- D-Ribose + ATP ⇌ ADP + H+ + ribose-5-phosphate in the cytosol. Ribokinase (EC 2.7.1.15), encoded by aug:URS_2902.
- ATP + ribose-5-phosphate ⇌ AMP + H+ + PRPP in the cytosol. 5-phosphoribose pyrophosphorylase (EC 2.7.6.1), encoded by aug:URS_1923.
- deoxyribose-5-phosphate + ADP + H+ ⇌ Thyminose + ATP in the cytosol. Deoxyribokinase (EC 2.7.1.15), encoded by aug:URS_2902.
- Ribose 1-phosphate ⇌ alpha-D-Ribose 5-phosphate in the cytosol. Phosphoglucomutase (EC 5.4.2.2, 5.4.2.7), encoded by salx:SALLE_v1c03860 or aug:URS_1736.
- D-Glyceraldehyde + H2O + Oxidizedferredoxin ⇌ 3 H+ + Glycerate + Reducedferredoxin in the cytosol. glyceraldehyde ferredoxin oxidoreductase (EC 1.2.7.5), encoded by dalk:DSCA_07670.
- ATP + Glycerate ⇌ ADP + H+ + 2-Phospho-D-glycerate in the cytosol. ATP:(R)-glycerate 2-phosphotransferase (EC 2.7.1.-, 2.7.1.165, 2.7.1.31), encoded by aug:URS_2140.
- ALPHA-D-GLUCOSE + Q ⇌ Gluconolactone + QH2 in the cytosol. D-glucose:ubiquinone oxidoreductase (EC 1.1.5.2), encoded by aug:URS_3169 or hma:pNG7073 or aug:URS_0479.
- GLCN + NADP ⇌ 2-Dehydro-D-gluconate + NADPH + H+ in the cytosol. D-Gluconate:Nadp+ 2-Oxidoreductase (EC 1.1.1.215), encoded by aug:URS_2991.

Subsystem: Pentose phosphate pathway